Histidine metabolism in Clostridioides difficile CD196
Subsystem of CD196HemeSink (qBioTurin/EpiCell_CDifficile), a genome-scale metabolic model of Clostridioides difficile CD196. It holds 12 reactions and 11 genes.

1. ATP phosphoribosyltransferase (ATPPRT), EC 2.4.2.17
   ATP + 5-Phospho-alpha-D-ribose 1-diphosphate -> Diphosphate + 1-(5-Phosphoribosyl)-ATP  (cytosol)
   Genes: 645462.11.peg.1484 and 645462.11.peg.1485

2. phosphoribosyl-ATP pyrophosphatase (PRATPP), EC 3.6.1.31
   H2O + 1-(5-Phosphoribosyl)-ATP -> H+ + Diphosphate + 1-(5-Phosphoribosyl)-AMP  (cytosol)
   Genes: 645462.11.peg.1491 and 645462.11.peg.1491

3. phosphoribosyl-AMP cyclohydrolase (PRAMPC), EC 3.5.4.19
   H2O + 1-(5-Phosphoribosyl)-AMP -> 1-(5-Phosphoribosyl)-5-[(5-phosphoribosylamino)methylideneamino]imidazole-4-carboxamide  (cytosol)
   Genes: 645462.11.peg.1491 and 645462.11.peg.1491

4. 1-(5-phosphoribosyl)-5-[(5-phosphoribosylamino)methylideneamino)imidazole-4-carboxamide isomerase (PRMICI), EC 5.3.1.16
   1-(5-Phosphoribosyl)-5-[(5-phosphoribosylamino)methylideneamino]imidazole-4-carboxamide <-> 5-[(5-phospho-1-deoxyribulos-1-ylamino)methylideneamino]-1-(5-phosphoribosyl)imidazole-4-carboxamide  (cytosol)
   Genes: 645462.11.peg.1489

5. Imidazole-glycerol-3-phosphate synthase (IG3PS), EC 2.4.2.-, 4.1.3.-, 4.3.2.
   L-glutamine + 5-[(5-phospho-1-deoxyribulos-1-ylamino)methylideneamino]-1-(5-phosphoribosyl)imidazole-4-carboxamide -> H+ + L-glutamate(1-) + 5-Amino-1-(5-Phospho-D-ribosyl)imidazole-4-carboxamide + D-erythro-1-(Imidazol-4-yl)glycerol 3-phosphate  (cytosol)
   Genes: 645462.11.peg.1488

6. imidazoleglycerol-phosphate dehydratase (IGPDH), EC 4.2.1.19
   D-erythro-1-(Imidazol-4-yl)glycerol 3-phosphate -> H2O + 3-(Imidazol-4-yl)-2-oxopropyl phosphate  (cytosol)
   Genes: 645462.11.peg.1487

7. Histidinol-phosphate aminotransferase (EC 2.6.1.9) (HSTPTr)
   2-Oxoglutarate + L-Histidinol phosphate <-> L-glutamate(1-) + 3-(Imidazol-4-yl)-2-oxopropyl phosphate  (cytosol)
   Genes: 645462.11.peg.1486

8. histidinol-phosphatase (HISTP), EC 3.1.3.15
   H2O + L-Histidinol phosphate -> phosphate + L-Histidinol  (cytosol)
   Genes: 645462.11.peg.2183 or 645462.11.peg.726

9. histidinol dehydrogenase (HISTD), EC 1.1.1.23
   2 NAD+ + H2O + L-Histidinol -> 3 H+ + 2 NADH + L-histidine  (cytosol)
   Genes: 645462.11.peg.1593

10. L-histidinol:NAD+ oxidoreductase (HISTDOX)
   NAD+ + L-Histidinol <-> H+ + NADH + L-Histidinal  (cytosol)
   Genes: 645462.11.peg.1593

11. L-histidinal:NAD+ oxidoreductase (HISTLOX)
   NAD+ + H2O + L-Histidinal -> 2 H+ + NADH + L-histidine  (cytosol)
   Genes: 645462.11.peg.1593

12. Imidazole acetaldeyde dehydrogenase (IMACTD), EC 1.2.1.3
   NAD+ + H2O + imidazole-4-acetaldehyde -> 2 H+ + NADH + imidazol-4-ylacetate  (cytosol)
   Genes: 645462.11.peg.2199

Genes: 645462.11.peg.1484, 645462.11.peg.1485, 645462.11.peg.1593, 645462.11.peg.2183, 645462.11.peg.726, 645462.11.peg.1486, 645462.11.peg.1488, 645462.11.peg.1487, 645462.11.peg.2199, 645462.11.peg.1491, 645462.11.peg.1489